A KEGG organism pathway
Organism: Corynebacterium glutamicum K051 (Prokaryotes > Bacteria > Actinomycetota > Corynebacterium)
The steps and any description are KEGG's general ones. This genome's genes are matched to them by orthology.

Genes
SecY (WA5_0532): preprotein translocase SecY [K03076]
SecE (WA5_0457): translocase [K03073]
SecG (WA5_1522): protein-export membrane protein [K03075]
SecD (WA5_1594): protein export protein SecD [K03072]
SecF (WA5_1593): protein export protein SecF [K03074]
SecN (WA5_1595): preprotein translocase subunit YajC [K03210]
WA5_2839: putative inner membrane protein translocase component YidC [K03217]
WA5_2991: putative inner membrane protein translocase component YidC [K03217]
SecA (WA5_0726): translocase [K03070; EC 7.4.2.8]
SecA2 (WA5_1384): translocase [K03070; EC 7.4.2.8]
Srp (WA5_1980): signal recognition particle GTPase [K03106; EC 3.6.5.4]
FtsY (WA5_1984): signal recognition particle GTPase [K03110]
TatA (WA5_1434): twin argininte translocase protein A [K03116]
WA5_2948: hypothetical protein [K03116]
TatB (WA5_1077): sec-independent translocase [K03117]
TatC (WA5_1433): Sec-independent protein secretion pathway component TatC [K03118]
LepB (WA5_1958): signal peptidase I [K03100; EC 3.4.21.89]
LspA (WA5_2058): lipoprotein signal peptidase [K03101; EC 3.4.23.36]

This pathway is Protein export - Corynebacterium glutamicum K051.
KEGG pathway cgu03060
Class: Genetic Information Processing > Folding, sorting and degradation
